Organism: Rattus norvegicus
Category: Metabolite Pathway / Metabolic
Propagated by homology from SMP0015112

Summary:
Phosphatidylethanolamines (PE) are a class of phospholipids that incorporate a phosphoric acid headgroup into a diacylglycerol backbone. They are the second most abundant phospholipid in eukaryotic cell membranes, and contrary to phosphatidylcholine, it is concentrated with phosphatidylserine in the cell membrane's inner leaflet. In the visualization, all enzymes that are dark green in colour are membrane-localized. The first pathway synthesizes phosphatidylethanolamine from ethanolamine via the Kennedy pathway. First, the cytosol-localized enzyme choline/ethanolamine kinase catalyzes the conversion of choline into phosphocholine. Second, choline-phosphate cytidylyltransferase, localized to the endoplasmic reticulum membrane, catalyzes the conversion of phosphocholine to CDP-choline. Last, choline/ethanolaminephosphotransferase catalyzes phosphatidylcholine biosynthesis from CDP-choline. It requires either magnesium or manganese ions as cofactors. Phosphatidylethanolamine is also synthesized from phosphatidylserine at the mitochondrial inner membrane by phosphatidylserine decarboxylase. Phosphatidylserine, itself, is synthesized using a base-exchange reaction with phosphatidylcholine. This reaction is catalyzed by phosphatidylserine synthase which is located in the endoplasmic reticulum membrane.

Steps:
1. L-Serine + PC(14:1(9Z)/24:0) => PS(14:1(9Z)/24:0) + Choline; catalyst: Phosphatidylserine synthase 1 (Ptdss1); EC 2.7.8.-
2. Transport: PS(14:1(9Z)/24:0) [Endoplasmic Reticulum Membrane] => PS(14:1(9Z)/24:0) [Mitochondrial Inner Membrane]
3. PS(14:1(9Z)/24:0) => PE(14:1(9Z)/24:0) + Carbon dioxide; catalyst: Phosphatidylserine decarboxylase proenzyme, mitochondrial (Pisd)
4. Transport: PE(14:1(9Z)/24:0) [Endoplasmic Reticulum Membrane] => PE(14:1(9Z)/24:0) [Mitochondrial Inner Membrane]
5. Ethanolamine + Adenosine triphosphate => Adenosine diphosphate + Hydrogen Ion + O-Phosphoethanolamine; catalyst: Choline/ethanolamine kinase (Chka); EC 2.7.1.82
6. Cytidine triphosphate + O-Phosphoethanolamine => CDP-Ethanolamine + Pyrophosphate; catalyst: Ethanolamine-phosphate cytidylyltransferase (Pcyt2); EC 2.7.7.14
7. DG(14:1(9Z)/24:0/0:0) + CDP-Ethanolamine => Cytidine monophosphate + PE(14:1(9Z)/24:0); catalyst: Cholinephosphotransferase 1 (Chpt1)

Linked pathways:
Phosphatidylcholine Biosynthesis via PC(14:1(9Z)/24:0)

Proteins:
Phosphatidylserine decarboxylase proenzyme, mitochondrial (Pisd, D3ZAW2); Phosphatidylserine synthase 1 (Ptdss1, Q5PQL5); Ethanolamine-phosphate cytidylyltransferase (Pcyt2, O88637); Choline kinase alpha (Chka, Q01134); Cholinephosphotransferase 1 (Chpt1, Q66H21)

Metabolites:
Adenosine diphosphate; Adenosine triphosphate; CDP-Ethanolamine; Carbon dioxide; Choline; Cytidine monophosphate; Cytidine triphosphate; DG(14:1(9Z)/24:0/0:0); Ethanolamine; Hydrogen Ion; L-Serine; O-Phosphoethanolamine; PC(14:1(9Z)/24:0); PE(14:1(9Z)/24:0); PS(14:1(9Z)/24:0); Pyrophosphate

References:
PMID 15057822, PMID 15632090, PMID 22673903, PMID 15489334, PMID 6862014, PMID 2618245

Pathway: Phosphatidylethanolamine Biosynthesis PE(14:1(9Z)/24:0) (SMP0087535, PW088554)